One subsystem of Lactobacillus reuteri strain KLR3002 (Tjmoutinho/Lactobacillus), a genome-scale metabolic model of Limosilactobacillus reuteri: 7 reactions and 4 genes.
The model file names no subsystems; reactions are grouped by the subsystem or pathway that their identifiers have in BiGG, VMH, KEGG or MetaCyc, so a group may be only a fragment of its pathway.

1. UDP-N-acetylmuramoyl-L-alanyl-D-glutamate:L-lysine gamma-ligase (ADP-forming), EC 6.3.2.7
   ATP + L-Lysine + UDP-N-acetylmuramoyl-L-alanyl-D-glutamate <-> ADP + Phosphate + H+ + UDP-N-acetylmuramoyl-L-alanyl-D-glutamyl-L-lysine  (cytosol)
   Genes: 1598_._299_._peg_._1344

2. Undecaprenyl-diphosphate phosphohydrolase, EC 3.6.1.27
   H2O + Bactoprenyl diphosphate -> Phosphate + 2 H+ + Undecaprenylphosphate  (cytosol)

3. UDPMurAc(oyl-L-Ala-D-gamma-Glu-L-Lys-D-Ala-D-Ala):undecaprenyl-phosphate phospho-N-acetylmuramoyl-pentapeptide-transferase, EC 2.7.8.13
   Undecaprenylphosphate + UDPMurAc(oyl-L-Ala-D-gamma-Glu-L-Lys-D-Ala-D-Ala) <-> UMP + MurAc(oyl-L-Ala-D-gamma-Glu-L-Lys-D-Ala-D-Ala)-diphospho- undecaprenol  (cytosol)
   Genes: 1598_._299_._peg_._599

4. UDP-N-acetylmuramoyl-L-alanyl-gamma-D-glutamyl-meso-2,6-diaminopimeloyl-D-alanyl-D-alanine:undecaprenyl-phosphate phospho-N-acetylmuramoyl-pentapeptide-transferase, EC 2.7.8.13
   Undecaprenylphosphate + UDP-N-acetylmuramoyl-L-alanyl-D-glutamyl-6-carboxy-L-lysyl-D-alanyl- D-alanine <-> UMP + Undecaprenyl-diphospho-N-acetylmuramoyl-L-alanyl-D-glutamyl-meso-2-6-diaminopimeloyl-D-alanyl-D-alanine  (cytosol)
   Genes: 1598_._299_._peg_._599

5. UDP-N-acetyl-D-glucosamine:undecaprenyl-diphospho-N-acetylmuramoyl-L-alanyl-gamma-D-glutamyl-meso-2,6-diaminopimeloyl-D-alanyl-D-alanine 4-beta-N-acetylglucosaminlytransferase, EC 2.4.1.227
   UDP-N-acetylglucosamine + Undecaprenyl-diphospho-N-acetylmuramoyl-L-alanyl-D-glutamyl-meso-2-6-diaminopimeloyl-D-alanyl-D-alanine <-> UDP + Undecaprenyl-diphospho-N-acetylmuramoyl--N-acetylglucosamine-L-ala-D-glu-meso-2-6-diaminopimeloyl-D-ala-D-ala  (cytosol)
   Genes: 1598_._299_._peg_._601

6. UDP-N-acetyl-D-glucosamine:N-acetyl-alpha-D-muramyl(oyl-L-Ala-gamma-D-Glu-L-Lys-D-Ala-D-Ala)-diphosphoundecaprenol 4-beta-N-acetylglucosaminlytransferase, EC 2.4.1.227
   UDP-N-acetylglucosamine + MurAc(oyl-L-Ala-D-gamma-Glu-L-Lys-D-Ala-D-Ala)-diphospho- undecaprenol <-> UDP + Undecaprenyl-diphospho-N-acetylmuramoyl-(N-acetylglucosamine)-L-alanyl-gamma-D-glutamyl-L-lysyl-D-alanyl-D-alanine  (cytosol)
   Genes: 1598_._299_._peg_._601

7. Undecaprenyl-diphospho-N-acetylmuramoyl-(N-acetylglucosamine)-L-alanyl-gamma-D-glutamyl-L-lysyl-D-alanyl-D-alanine:ammonia ligase (ADP-forming), EC 6.3.5.-
   ATP + NH3 + Undecaprenyl-diphospho-N-acetylmuramoyl-(N-acetylglucosamine)-L-alanyl-gamma-D-glutamyl-L-lysyl-D-alanyl-D-alanine -> ADP + Phosphate + H+ + Undecaprenyl-diphospho-N-acetylmuramoyl-(N-acetylglucosamine)-L-alanyl-D-isoglutaminyl-L-lysyl-D-alanyl-D-alanine  (cytosol)
   Genes: 1598_._299_._peg_._1336

Genes: 1598_._299_._peg_._601, 1598_._299_._peg_._599, 1598_._299_._peg_._1344, 1598_._299_._peg_._1336

Subsystem: Peptidoglycan biosynthesis